Cardiolipin Biosynthesis CL(8:0/20:0/i-20:0/21:0) (SMP0245908)

Organism: Homo sapiens
Category: Metabolite Pathway / Metabolic

Description:
Cardiolipin (CL) is an important component of the inner mitochondrial membrane where it constitutes about 20% of the total lipid composition. It is essential for the optimal function of numerous enzymes that are involved in mitochondrial energy metabolism (Wikipedia). Cardiolipin biosynthesis occurs mainly in the mitochondria, but there also exists an alternative synthesis route for CDP-diacylglycerol that takes place in the endoplasmic reticulum. This second route may supplement this pathway. All membrane-localized enzymes are coloured dark green in the image. First, dihydroxyacetone phosphate (or glycerone phosphate) from glycolysis is used by the cytosolic enzyme glycerol-3-phosphate dehydrogenase [NAD(+)] to synthesize sn-glycerol 3-phosphate. Second, the mitochondrial outer membrane enzyme glycerol-3-phosphate acyltransferase esterifies an acyl-group to the sn-1 position of sn-glycerol 3-phosphate to form 1-acyl-sn-glycerol 3-phosphate (lysophosphatidic acid or LPA). Third, the enzyme 1-acyl-sn-glycerol-3-phosphate acyltransferase converts LPA into phosphatidic acid (PA or 1,2-diacyl-sn-glycerol 3-phosphate) by esterifying an acyl-group to the sn-2 position of the glycerol backbone. PA is then transferred to the inner mitochondrial membrane to continue cardiolipin synthesis. Fourth, magnesium-dependent phosphatidate cytidylyltransferase catalyzes the conversion of PA into CDP-diacylglycerol. Fifth, CDP-diacylglycerol--glycerol-3-phosphate 3-phosphatidyltransferase synthesizes phosphatidylglycerophosphate (PGP). Sixth, phosphatidylglycerophosphatase and protein-tyrosine phosphatase dephosphorylates PGP to form phosphatidylglycerol (PG). Last, cardiolipin synthase catalyzes the synthesis of cardiolipin by transferring a phosphatidyl group from a second CDP-diacylglycerol to PG. It requires a divalent metal cation cofactor.

Reactions among these elements:
1. Dihydroxyacetone phosphate + NADH => Glycerol 3-phosphate + NAD; catalysed by Glycerol-3-phosphate dehydrogenase [NAD(+)], cytoplasmic (GPD1)
2. Octanoyl-CoA + Glycerol 3-phosphate => Coenzyme A + LysoPA(8:0/0:0); catalysed by Glycerol-3-phosphate acyltransferase (GPAM)

Proteins:
Glycerol-3-phosphate dehydrogenase [NAD(+)], cytoplasmic (GPD1, P21695); 1-Acyl-sn-glycerol-3-phosphate acyltransferase epsilon (AGPAT5, Q9NUQ2); Phosphatidate cytidylyltransferase 2 (CDS2, O95674); CDP-diacylglycerol--glycerol-3-phosphate 3-phosphatidyltransferase, mitochondrial (PGS1, Q32NB8); Phosphatidylglycerophosphatase and protein-tyrosine phosphatase 1 (PTPMT1, Q8WUK0); Cardiolipin synthase (CRLS1, Q9UJA2); Glycerol-3-phosphate acyltransferase

Genes in the diagram:
GPAM

Metabolites:
Coenzyme A; Cytidine monophosphate; Cytidine triphosphate; Dihydroxyacetone phosphate; Eicosanoyl-CoA; Glycerol 3-phosphate; Hydrogen Ion; LysoPA(8:0/0:0); NAD; NADH; Octanoyl-CoA; PA(8:0/20:0); PG(16:0/16:0); Phosphate; Pyrophosphate; Water

References:
PMID 16678169, PMID 21173190, PMID 22409430, PMID 18238778, PMID 16460752, PMID 24549054, PMID 7772607, PMID 14702039, PMID 17974005